AGORA 1.03 Bacteroides nordii CL02T12C05: Purine synthesis
Organism: Bacteroides nordii CL02T12C05
12 reactions and 13 genes.

1. adenylsuccinate lyase, EC 4.3.2.2
   N6-(1,2-Dicarboxyethyl)-AMP ⇌ AMP + Fumarate  (cytosol)
   Genes: 997884.3.peg.4015

2. adenylosuccinate lyase, EC 4.3.2.2
   (S)-2-[5-Amino-1-(5-phospho-D-ribosyl)imidazole-4-carboxamido]succinate ⇌ 5-Amino-1-(5-Phospho-D-ribosyl)imidazole-4-carboxamide + Fumarate  (cytosol)
   Genes: 997884.3.peg.4015

3. Phosphoribosylaminoimidazolecarboxamide Formyltransferase, EC 2.1.2.3
   10-Formyltetrahydrofolate + 5-Amino-1-(5-Phospho-D-ribosyl)imidazole-4-carboxamide ⇌ 5-Formamido-1-(5-phospho-D-ribosyl)imidazole-4-carboxamide + 5,6,7,8-Tetrahydrofolate  (cytosol)
   Genes: 997884.3.peg.2882 or 997884.3.peg.4486

4. IMP Cyclohydrolase, EC 2.1.2.3, 3.5.4.10
   H2O + IMP ⇌ 5-Formamido-1-(5-phospho-D-ribosyl)imidazole-4-carboxamide  (cytosol)
   Genes: 997884.3.peg.2882 or 997884.3.peg.4486

5. Glutamine Phosphoribosyldiphosphate Amidotransferase, EC 2.4.2.14
   L-glutamine + H2O + 5-Phospho-alpha-D-ribose 1-diphosphate → L-glutamate(1-) + Diphosphate + 5-Phospho-beta-D-ribosylamine  (cytosol)
   Genes: 997884.3.peg.1641 or 997884.3.peg.2068

6. phosphoribosylglycinamide synthetase
   ATP + Glycine + 5-Phospho-beta-D-ribosylamine → ADP + N1-(5-Phospho-D-ribosyl)glycinamide + H+ + phosphate  (cytosol)
   Genes: 997884.3.peg.403

7. phosphoribosylglycinamide formyltransferase, irreversible
   10-Formyltetrahydrofolate + N1-(5-Phospho-D-ribosyl)glycinamide → N2-Formyl-N1-(5-phospho-D-ribosyl)glycinamide + H+ + 5,6,7,8-Tetrahydrofolate  (cytosol)
   Genes: 997884.3.peg.2134 or 997884.3.peg.493

8. Phosphoribosylformylglycinamidine Synthase, EC 6.3.5.3
   ATP + N2-Formyl-N1-(5-phospho-D-ribosyl)glycinamide + L-glutamine + H2O → ADP + 2-(Formamido)-N1-(5-phospho-D-ribosyl)acetamidine + L-glutamate(1-) + H+ + phosphate  (cytosol)
   Genes: 997884.3.peg.3121

9. phosphoribosylaminoimidazole synthase, EC 6.3.3.1
   ATP + 2-(Formamido)-N1-(5-phospho-D-ribosyl)acetamidine → ADP + 5-amino-1-(5-phospho-D-ribosyl)imidazole + 2 H+ + phosphate  (cytosol)
   Genes: 997884.3.peg.1236

10. Phosphoribosylaminoimidazole carboxylase
   5-amino-1-(5-phospho-D-ribosyl)imidazole + ATP + Bicarbonate → 5-amino-1-(5-phospho-D-ribosyl)imidazole-4-carboxylate + ADP + H+ + phosphate  (cytosol)
   Genes: 997884.3.peg.4315

11. phosphoribosylaminoimidazolesuccinocarboxamide synthase, EC 6.3.2.6
   5-amino-1-(5-phospho-D-ribosyl)imidazole-4-carboxylate + L-aspartate(1-) + ATP → (S)-2-[5-Amino-1-(5-phospho-D-ribosyl)imidazole-4-carboxamido]succinate + ADP + H+ + phosphate  (cytosol)
   Genes: 997884.3.peg.1242

12. GAR transformylase-T, EC 2.1.2, 2.1.2.-
   ATP + Formate + N1-(5-Phospho-D-ribosyl)glycinamide → ADP + N2-Formyl-N1-(5-phospho-D-ribosyl)glycinamide + H+ + phosphate  (cytosol)
   Genes: g.28918.CDS.2177

Genes: 997884.3.peg.4015, 997884.3.peg.2882, 997884.3.peg.4486, 997884.3.peg.4315, 997884.3.peg.2134, 997884.3.peg.493, g.28918.CDS.2177, 997884.3.peg.1641, 997884.3.peg.2068, 997884.3.peg.403, 997884.3.peg.1236, 997884.3.peg.1242, 997884.3.peg.3121